One subsystem of GCA_000828055.2 (dienerlab/2026_strain_course), a genome-scale metabolic model of an organism or community that the file does not name: 4 reactions and 2 genes.

1. BAI3OXO-OXRED-RXN, EC 1.3.1.115
   NAD + 3-dehydrocholoyl-CoA -> H+ + NADH + 3-dehydro-delta4-choloyl-CoA  (cytosol)
   Genes: CP010523_2_4298 or CP010523_2_595

2. 3-dehydro-bile acid Δ4,6-reductase, EC 1.3.1.116
   H+ + NADH + 12alpha-Hydroxy-3-oxochola-4,6-dienoate -> NAD + 12-alpha-hydroxy-3 oxochol-4-enoate  (cytosol)
   Genes: CP010523_2_4298 or CP010523_2_595

3. 3-oxocholoyl-CoA 4-desaturase, EC 1.3.1.115
   NAD + 3-dehydrochenodeoxycholoyl-CoA <-> H+ + NADH + 7alpha-hydroxy-3-oxochol-4-en-24-oyl-CoA  (cytosol)
   Genes: CP010523_2_4298 or CP010523_2_595

4. 3-dehydro-bile acid Δ4,6-reductase, EC 1.3.1.116
   H+ + NADH + 3-oxochol-4,6-dienoate-c0 -> NAD + 3-oxochol-4-en-24-oate-c0  (cytosol)
   Genes: CP010523_2_4298 or CP010523_2_595

Genes: CP010523_2_4298, CP010523_2_595

Subsystem: BAI-PWY